One subsystem of Faecalibacterium prausnitzii M21/2 (Venkateshwaran-32/microbiome_butyrate_production_research-), a genome-scale metabolic model of Faecalibacterium prausnitzii M21/2: 4 reactions and 11 genes.

1. Beta-galactosidase, mucin-type O-glycans, extracellular, EC 3.2.1.23
   F1alpha + Water -> Core 6 + D-Galactose  (extracellular)
   Genes: 411485.10.peg.28 or 411485.10.peg.38 or 411485.10.peg.356 or 411485.10.peg.387 or 411485.10.peg.1474 or 411485.10.peg.1697 or 411485.10.peg.2374

2. Beta-galactosidase, mucin-type O-glycans, extracellular, EC 3.2.1.23
   T antigen (core 1) + Water -> Tn antigen + D-Galactose  (extracellular)
   Genes: 411485.10.peg.28 or 411485.10.peg.38 or 411485.10.peg.356 or 411485.10.peg.387 or 411485.10.peg.1474 or 411485.10.peg.1697 or 411485.10.peg.2374

3. Beta-galactosidase, mucin-type O-glycans, extracellular, EC 3.2.1.23
   Core 8 + Water -> Tn antigen + D-Galactose  (extracellular)
   Genes: 411485.10.peg.1476

4. Sialidase, Cytosol (Neu2)
   GT1b + Water -> N-acetylneuraminate + GD1b  (cytoplasm)
   Genes: g.1374.peg.2711 or g.1374.peg.198 or g.1374.peg.324

Subsystem: O-Glycan degradation